KBase model GCF_000209675.1: Transport
Organism: Gallibacterium anatis UMN179
72 reactions and 62 genes.
The model file names no subsystems; reactions are grouped by the subsystem or pathway that their identifiers have in BiGG, VMH, KEGG or MetaCyc, so a group may be only a fragment of its pathway.

1. ADNt2r (rxn05318_c0)
   H+ [extracellular space] + Adenosine [extracellular space] <=> H+ [cytosol] + Adenosine [cytosol]
   Genes: UMN179_RS08845

2. Transport of dicarboxylates, extracellular (rxn05561_c0), EC 2.A.56.-.-
   H+ [extracellular space] + Fumarate [extracellular space] <=> H+ [cytosol] + Fumarate [cytosol]
   Genes: UMN179_RS08950 and UMN179_RS08530 and UMN179_RS04320

3. Transport of succinate, extracellular (rxn05654_c0), EC 2.A.56.-.-
   Succinate [extracellular space] + H+ [extracellular space] <=> Succinate [cytosol] + H+ [cytosol]
   Genes: UMN179_RS08950 and UMN179_RS08530 and UMN179_RS04320

4. L-methionine R-oxide transport via ABC system (rxn05614_c0)
   H2O [cytosol] + ATP [cytosol] + L-methionine R-oxide [extracellular space] => ADP [cytosol] + Phosphate [cytosol] + H+ [cytosol] + L-methionine R-oxide [cytosol]
   Genes: UMN179_RS03305 and UMN179_RS03310

5. Lead (Pb+2) ABC transporter (rxn10344_c0)
   H2O [cytosol] + ATP [cytosol] + Pb [cytosol] => ADP [cytosol] + Phosphate [cytosol] + H+ [cytosol] + Pb [extracellular space]
   Genes: UMN179_RS06620 and UMN179_RS03100 and UMN179_RS03095

6. oligopeptide-transporting ATPase (rxn05542_c0), EC 3.6.3.23, 3.A.1.5.-
   H2O [cytosol] + ATP [cytosol] + L-alanylglycine [extracellular space] => ADP [cytosol] + Phosphate [cytosol] + H+ [cytosol] + L-alanylglycine [cytosol]
   Genes: UMN179_RS00620 or UMN179_RS00630 or UMN179_RS00625 or (UMN179_RS03710 and UMN179_RS08820) or (UMN179_RS10215 and UMN179_RS00640 and UMN179_RS00645)

7. deoxyuridine transport in via proton symport (rxn09685_c0)
   H+ [extracellular space] + Deoxyuridine [extracellular space] <=> H+ [cytosol] + Deoxyuridine [cytosol]
   Genes: UMN179_RS08845

8. Dipeptide transport via ABC system (ala-thr) (rxn05545_c0), EC 3.A.1.5.-
   H2O [cytosol] + ATP [cytosol] + ala-L-Thr-L [extracellular space] => ADP [cytosol] + Phosphate [cytosol] + H+ [cytosol] + ala-L-Thr-L [cytosol]
   Genes: UMN179_RS00620 or UMN179_RS00630 or UMN179_RS00625 or (UMN179_RS03710 and UMN179_RS08820) or (UMN179_RS00645 and UMN179_RS00640 and UMN179_RS10215)

9. phosphate ABC transporter permease protein (rxn11268_c0)
   PPi [cytosol] + H+ [cytosol] => PPi [extracellular space] + H+ [extracellular space]
   Genes: UMN179_RS09390

10. Dipeptide transport via ABC system (ala-glu) (rxn05541_c0), EC 3.A.1.5.-
   H2O [cytosol] + ATP [cytosol] + ala-L-glu-L [extracellular space] => ADP [cytosol] + Phosphate [cytosol] + H+ [cytosol] + ala-L-glu-L [cytosol]
   Genes: UMN179_RS00620 or UMN179_RS00630 or UMN179_RS00625 or (UMN179_RS03710 and UMN179_RS08820) or (UMN179_RS10215 and UMN179_RS00640 and UMN179_RS00645)

11. salicin transport via PEP:Pyr PTS (rxn05647_c0)
   Phosphoenolpyruvate [cytosol] + Salicin [extracellular space] <=> Pyruvate [cytosol] + Salicin-6P [cytosol]
   Genes: UMN179_RS10005

12. INSt2r (rxn05316_c0)
   H+ [extracellular space] + Inosine [extracellular space] <=> H+ [cytosol] + Inosine [cytosol]
   Genes: UMN179_RS08845

13. Transport of cytidine, extracellular (rxn05198_c0)
   H+ [extracellular space] + Cytidine [extracellular space] <=> H+ [cytosol] + Cytidine [cytosol]
   Genes: UMN179_RS08845

14. glycerol-3-phosphate transport in via proton symport (rxn05578_c0)
   H+ [extracellular space] + Glycerol-3-phosphate [extracellular space] <=> H+ [cytosol] + Glycerol-3-phosphate [cytosol]
   Genes: UMN179_RS07970

15. Transport of thymidine, extracellular (rxn05200_c0)
   H+ [extracellular space] + Thymidine [extracellular space] <=> H+ [cytosol] + Thymidine [cytosol]
   Genes: UMN179_RS08845

16. Branched chain amino acid:H+ symporter (Leucine) (rxn05243_c0)
   H+ [extracellular space] + L-Leucine [extracellular space] <=> H+ [cytosol] + L-Leucine [cytosol]
   Genes: UMN179_RS00610

17. oligopeptide-transporting ATPase (rxn05539_c0), EC 3.6.3.23, 3.A.1.5.-
   H2O [cytosol] + ATP [cytosol] + Cys-Gly [extracellular space] => ADP [cytosol] + Phosphate [cytosol] + H+ [cytosol] + Cys-Gly [cytosol]
   Genes: UMN179_RS00620 or UMN179_RS00630 or UMN179_RS00625 or (UMN179_RS03710 and UMN179_RS08820) or (UMN179_RS10215 and UMN179_RS00640 and UMN179_RS00645)

18. Ammonia transport via diffusion (rxn05466_c0)
   NH3 [extracellular space] <=> NH3 [cytosol]
   Genes: UMN179_RS11740

19. oligopeptide-transporting ATPase (rxn05535_c0), EC 3.6.3.23, 3.A.1.5.-
   H2O [cytosol] + ATP [cytosol] + Gly-Met [extracellular space] => ADP [cytosol] + Phosphate [cytosol] + H+ [cytosol] + Gly-Met [cytosol]
   Genes: UMN179_RS00620 or UMN179_RS00630 or UMN179_RS00625 or (UMN179_RS03710 and UMN179_RS08820) or (UMN179_RS00645 and UMN179_RS00640 and UMN179_RS10215)

20. Proline-specific permease (rxn05564_c0)
   H+ [extracellular space] + GABA [extracellular space] <=> H+ [cytosol] + GABA [cytosol]
   Genes: UMN179_RS05865

21. cytochrome oxidase bo3 (ubiquinol-8: 2.5 protons) (rxn10113_c0)
   0.5 O2 [cytosol] + 2.5 H+ [cytosol] + Ubiquinol-8 [cytosol] => H2O [cytosol] + 2.5 H+ [extracellular space] + Ubiquinone-8 [cytosol]
   Genes: UMN179_RS10250 or UMN179_RS10260 or UMN179_RS10265 or UMN179_RS10255 or (UMN179_RS10285 and UMN179_RS10290) or (UMN179_RS11710 and UMN179_RS11705)

22. Transport of deoxyadenosine, extracellular (rxn05317_c0)
   H+ [extracellular space] + Deoxyadenosine [extracellular space] <=> H+ [cytosol] + Deoxyadenosine [cytosol]
   Genes: UMN179_RS08845

23. Hexadecanoate transport via proton symport (rxn10162_c0)
   H+ [extracellular space] + Palmitate [extracellular space] <=> H+ [cytosol] + Palmitate [cytosol]
   Genes: UMN179_RS10845

24. oligopeptide-transporting ATPase (rxn05533_c0), EC 3.6.3.23, 3.A.1.5.-
   H2O [cytosol] + ATP [cytosol] + ala-L-asp-L [extracellular space] => ADP [cytosol] + Phosphate [cytosol] + H+ [cytosol] + ala-L-asp-L [cytosol]
   Genes: UMN179_RS00620 or UMN179_RS00630 or UMN179_RS00625 or (UMN179_RS03710 and UMN179_RS08820) or (UMN179_RS10215 and UMN179_RS00640 and UMN179_RS00645)

25. Transport of deoxycytidine, extracellular (rxn05205_c0)
   H+ [extracellular space] + Deoxycytidine [extracellular space] <=> H+ [cytosol] + Deoxycytidine [cytosol]
   Genes: UMN179_RS08845

26. Branched chain amino acid:H+ symporter (Isoleucine) (rxn05244_c0)
   H+ [extracellular space] + L-Isoleucine [extracellular space] <=> H+ [cytosol] + L-Isoleucine [cytosol]
   Genes: UMN179_RS00610

27. Gly-Phe ABC transporters (rxn12850_c0), EC 3.A.1.5.-
   H2O [cytosol] + ATP [cytosol] + Gly-Phe [extracellular space] => ADP [cytosol] + Phosphate [cytosol] + H+ [cytosol] + Gly-Phe [cytosol]
   Genes: UMN179_RS00620 or UMN179_RS00630 or UMN179_RS00625 or (UMN179_RS03710 and UMN179_RS08820) or (UMN179_RS00645 and UMN179_RS00640 and UMN179_RS10215)

28. SERt2 (rxn05307_c0), EC 2.A.42.-.-
   L-Serine [extracellular space] + H+ [extracellular space] <=> L-Serine [cytosol] + H+ [cytosol]
   Genes: UMN179_RS00170

29. ferrichrome transport via ABC system (rxn05188_c0)
   H2O [cytosol] + ATP [cytosol] + Ferrichrome [extracellular space] => ADP [cytosol] + Phosphate [cytosol] + H+ [cytosol] + Ferrichrome [cytosol]
   Genes: UMN179_RS01265 and UMN179_RS01250 and UMN179_RS01255 and UMN179_RS01260

30. Gly-Cys ABC transporters (rxn12848_c0), EC 3.A.1.5.-
   H2O [cytosol] + ATP [cytosol] + Gly-Cys [extracellular space] => ADP [cytosol] + Phosphate [cytosol] + H+ [cytosol] + Gly-Cys [cytosol]
   Genes: UMN179_RS00620 or UMN179_RS00630 or UMN179_RS00625 or (UMN179_RS03710 and UMN179_RS08820) or (UMN179_RS00645 and UMN179_RS00640 and UMN179_RS10215)

31. deoxyguanosine transport in via proton symport (rxn09688_c0)
   H+ [extracellular space] + Deoxyguanosine [extracellular space] <=> H+ [cytosol] + Deoxyguanosine [cytosol]
   Genes: UMN179_RS08845

32. Xanthine ion-coupled transport (rxn05202_c0), EC 2.A.40.-.-
   H+ [extracellular space] + XAN [extracellular space] <=> H+ [cytosol] + XAN [cytosol]
   Genes: UMN179_RS02840

33. oligopeptide-transporting ATPase (rxn05547_c0), EC 3.6.3.23, 3.A.1.5.-
   H2O [cytosol] + ATP [cytosol] + Gly-Gln [extracellular space] => ADP [cytosol] + Phosphate [cytosol] + H+ [cytosol] + Gly-Gln [cytosol]
   Genes: UMN179_RS00620 or UMN179_RS00630 or UMN179_RS00625 or (UMN179_RS03710 and UMN179_RS08820) or (UMN179_RS00645 and UMN179_RS00640 and UMN179_RS10215)

34. deoxyinosine transport in via proton symport (rxn09687_c0)
   H+ [extracellular space] + Deoxyinosine [extracellular space] <=> H+ [cytosol] + Deoxyinosine [cytosol]
   Genes: UMN179_RS08845

35. cytosine transport in via proton symport (rxn05527_c0)
   H+ [extracellular space] + Cytosine [extracellular space] <=> H+ [cytosol] + Cytosine [cytosol]
   Genes: UMN179_RS00250

36. monosaccharide-transporting ATPase (rxn05549_c0), EC 3.6.3.17
   H2O [cytosol] + ATP [cytosol] + Thyminose [extracellular space] => ADP [cytosol] + Phosphate [cytosol] + H+ [cytosol] + Thyminose [cytosol]
   Genes: UMN179_RS02835 and UMN179_RS07725 and UMN179_RS07715 and UMN179_RS07720 and UMN179_RS07730

37. Inorganic phosphate transporter (rxn05312_c0), EC 2.A.20.-.-
   Phosphate [cytosol] + H+ [cytosol] => Phosphate [extracellular space] + H+ [extracellular space]
   Genes: UMN179_RS09390

38. Alanine-Sodium symporter (rxn05215_c0)
   L-Alanine [extracellular space] + Na+ [extracellular space] <=> L-Alanine [cytosol] + Na+ [cytosol]
   Genes: UMN179_RS08565

39. ZN2t4 (rxn05315_c0)
   Zn2+ [cytosol] + H+ [extracellular space] + K+ [extracellular space] <=> Zn2+ [extracellular space] + H+ [cytosol] + K+ [cytosol]
   Genes: UMN179_RS06575 and UMN179_RS05215

40. L-tryptophan transport in via proton symport (rxn05663_c0), EC 2.A.3.1.-
   L-Tryptophan [extracellular space] + H+ [extracellular space] <=> L-Tryptophan [cytosol] + H+ [cytosol]
   Genes: UMN179_RS08840

41. Gly-Try ABC transporters (rxn12851_c0), EC 3.A.1.5.-
   H2O [cytosol] + ATP [cytosol] + Gly-Tyr [extracellular space] => ADP [cytosol] + Phosphate [cytosol] + H+ [cytosol] + Gly-Tyr [cytosol]
   Genes: UMN179_RS00620 or UMN179_RS00630 or UMN179_RS00625 or (UMN179_RS03710 and UMN179_RS08820) or (UMN179_RS10215 and UMN179_RS00640 and UMN179_RS00645)

42. Proton sodium antiport (rxn05209_c0)
   H+ [cytosol] + Na+ [extracellular space] <=> H+ [extracellular space] + Na+ [cytosol]
   Genes: UMN179_RS05425 or UMN179_RS00195 or (UMN179_RS00195 and UMN179_RS09920)

43. Tetradecanoate transport via proton symport (rxn10163_c0)
   H+ [extracellular space] + Myristic acid [extracellular space] <=> H+ [cytosol] + Myristic acid [cytosol]
   Genes: UMN179_RS10845

44. cobalt transport in/out via permease (no H+) (rxn10474_c0)
   Co2+ [cytosol] <=> Co2+ [extracellular space]
   Genes: UMN179_RS06015

45. L-methionine S-oxide transport via ABC system (rxn05613_c0)
   H2O [cytosol] + ATP [cytosol] + L-Methionine S-oxide [extracellular space] => ADP [cytosol] + Phosphate [cytosol] + H+ [cytosol] + L-Methionine S-oxide [cytosol]
   Genes: UMN179_RS03305 and UMN179_RS03310

46. chlorideion transport out via diffusion (rxn10473_c0)
   Cl- [cytosol] <=> Cl- [extracellular space]
   Genes: UMN179_RS09160

47. oligopeptide-transporting ATPase (rxn05544_c0), EC 3.6.3.23, 3.A.1.5.-
   H2O [cytosol] + ATP [cytosol] + Ala-Leu [extracellular space] => ADP [cytosol] + Phosphate [cytosol] + H+ [cytosol] + Ala-Leu [cytosol]
   Genes: UMN179_RS00620 or UMN179_RS00630 or UMN179_RS00625 or (UMN179_RS03710 and UMN179_RS08820) or (UMN179_RS10215 and UMN179_RS00645 and UMN179_RS00640)

48. cadminum transport out via antiport (rxn05517_c0)
   H+ [extracellular space] + K+ [extracellular space] + Cd2+ [cytosol] <=> H+ [cytosol] + K+ [cytosol] + Cd2+ [extracellular space]
   Genes: UMN179_RS06575 and UMN179_RS05215

49. oligopeptide-transporting ATPase (rxn05537_c0), EC 3.6.3.23
   H2O [cytosol] + ATP [cytosol] + gly-asp-L [extracellular space] => ADP [cytosol] + Phosphate [cytosol] + H+ [cytosol] + gly-asp-L [cytosol]
   Genes: UMN179_RS00620 or UMN179_RS00630 or UMN179_RS00625 or (UMN179_RS03710 and UMN179_RS08820) or (UMN179_RS00645 and UMN179_RS00640 and UMN179_RS10215)

50. Hypoxanthine ion-coupled transport (rxn05201_c0)
   H+ [extracellular space] + HYXN [extracellular space] <=> H+ [cytosol] + HYXN [cytosol]
   Genes: UMN179_RS00275

51. Dipeptide transport via ABC system (gly-pro-L) (rxn05538_c0), EC 3.A.1.5.-
   H2O [cytosol] + ATP [cytosol] + gly-pro-L [extracellular space] => ADP [cytosol] + Phosphate [cytosol] + H+ [cytosol] + gly-pro-L [cytosol]
   Genes: UMN179_RS00620 or UMN179_RS00630 or UMN179_RS00625 or (UMN179_RS03710 and UMN179_RS08820) or (UMN179_RS00645 and UMN179_RS00640 and UMN179_RS10215)

52. sulfate transport in via proton symport (rxn05651_c0), EC 2.A.53.-.-
   Sulfate [extracellular space] + H+ [extracellular space] <=> Sulfate [cytosol] + H+ [cytosol]
   Genes: UMN179_RS12175

53. D-ribose transport out via ABC system (rxn05644_c0), EC 3.A.1.2.-
   H2O [cytosol] + ATP [cytosol] + D-Ribose [cytosol] => ADP [cytosol] + Phosphate [cytosol] + H+ [cytosol] + D-Ribose [extracellular space]
   Genes: UMN179_RS02835 and UMN179_RS07725 and UMN179_RS07715 and UMN179_RS07720 and UMN179_RS07730

54. Gly-Leu ABC transporters (rxn12849_c0), EC 3.A.1.5.-
   H2O [cytosol] + ATP [cytosol] + Gly-Leu [extracellular space] => ADP [cytosol] + Phosphate [cytosol] + H+ [cytosol] + Gly-Leu [cytosol]
   Genes: UMN179_RS00620 or UMN179_RS00630 or UMN179_RS00625 or (UMN179_RS03710 and UMN179_RS08820) or (UMN179_RS00645 and UMN179_RS00640 and UMN179_RS10215)

55. TYRt6 (rxn05301_c0), EC 2.A.3.1.-
   H+ [extracellular space] + L-Tyrosine [extracellular space] <=> H+ [cytosol] + L-Tyrosine [cytosol]
   Genes: UMN179_RS11150

56. ABC-type manganese permease complex (rxn05149_c0), EC 3.6.3.35, 3.A.1.15.-, 7.2.2.c
   H2O [cytosol] + ATP [cytosol] + Mn2+ [extracellular space] => ADP [cytosol] + Phosphate [cytosol] + Mn2+ [cytosol] + H+ [cytosol]
   Genes: UMN179_RS01415 and UMN179_RS01410 and UMN179_RS01425 and UMN179_RS01420

57. O2 transport via diffusion (rxn05468_c0)
   O2 [extracellular space] <=> O2 [cytosol]

58. choline transport via proton symport (rxn09692_c0)
   H+ [extracellular space] + Choline [extracellular space] <=> H+ [cytosol] + Choline [cytosol]
   Genes: UMN179_RS00540

59. Dipeptide transport via ABC system (gly-glu) (rxn05534_c0)
   H2O [cytosol] + ATP [cytosol] + gly-glu-L [extracellular space] => ADP [cytosol] + Phosphate [cytosol] + H+ [cytosol] + gly-glu-L [cytosol]
   Genes: UMN179_RS00620 or UMN179_RS00630 or UMN179_RS00625 or (UMN179_RS03710 and UMN179_RS08820) or (UMN179_RS10215 and UMN179_RS00640 and UMN179_RS00645)

60. L-valine transport in via proton symport (rxn05669_c0)
   H+ [extracellular space] + L-Valine [extracellular space] <=> H+ [cytosol] + L-Valine [cytosol]
   Genes: UMN179_RS00610

61. oligopeptide-transporting ATPase (rxn05540_c0), EC 3.6.3.23, 3.A.1.5.-
   H2O [cytosol] + ATP [cytosol] + Ala-Gln [extracellular space] => ADP [cytosol] + Phosphate [cytosol] + H+ [cytosol] + Ala-Gln [cytosol]
   Genes: UMN179_RS00620 or UMN179_RS00630 or UMN179_RS00625 or (UMN179_RS03710 and UMN179_RS08820) or (UMN179_RS10215 and UMN179_RS00640 and UMN179_RS00645)

62. Uracil permease (rxn05197_c0), EC 2.A.40.-.-
   H+ [extracellular space] + Uracil [extracellular space] <=> H+ [cytosol] + Uracil [cytosol]
   Genes: UMN179_RS02005

63. Dipeptide transport via ABC system (met-ala) (rxn05536_c0), EC 3.A.1.5.-
   H2O [cytosol] + ATP [cytosol] + met-L-ala-L [extracellular space] => ADP [cytosol] + Phosphate [cytosol] + H+ [cytosol] + met-L-ala-L [cytosol]
   Genes: UMN179_RS00620 or UMN179_RS00630 or UMN179_RS00625 or (UMN179_RS03710 and UMN179_RS08820) or (UMN179_RS00645 and UMN179_RS00640 and UMN179_RS10215)

64. Dipeptide transport via ABC system (gly-asn) (rxn05546_c0), EC 3.A.1.5.-
   H2O [cytosol] + ATP [cytosol] + gly-asn-L [extracellular space] => ADP [cytosol] + Phosphate [cytosol] + H+ [cytosol] + gly-asn-L [cytosol]
   Genes: UMN179_RS00620 or UMN179_RS00630 or UMN179_RS00625 or (UMN179_RS03710 and UMN179_RS08820) or (UMN179_RS10215 and UMN179_RS00640 and UMN179_RS00645)

65. Octadecanoate transport via proton symport (rxn10161_c0)
   H+ [extracellular space] + ocdca [extracellular space] <=> H+ [cytosol] + ocdca [cytosol]
   Genes: UMN179_RS10845

66. oligopeptide-transporting ATPase (rxn05543_c0), EC 3.6.3.23, 3.A.1.5.-
   H2O [cytosol] + ATP [cytosol] + Ala-His [extracellular space] => ADP [cytosol] + Phosphate [cytosol] + H+ [cytosol] + Ala-His [cytosol]
   Genes: UMN179_RS00620 or UMN179_RS00630 or UMN179_RS00625 or (UMN179_RS03710 and UMN179_RS08820) or (UMN179_RS10215 and UMN179_RS00645 and UMN179_RS00640)

67. CO2 transporter via diffusion (rxn05467_c0)
   CO2 [extracellular space] <=> CO2 [cytosol]

68. transport of 4-hydroxybenzyl alcohol [extraorganism-cytosol](passive) (rxn12376_c0)
   4-Hydroxy-benzylalcohol [cytosol] => 4-Hydroxy-benzylalcohol [extracellular space]

69. Copper transport via ABC system (rxn10481_c0)
   H2O [cytosol] + ATP [cytosol] + Cu2+ [extracellular space] => ADP [cytosol] + Phosphate [cytosol] + Cu2+ [cytosol] + H+ [cytosol]
   Genes: UMN179_RS06620 and UMN179_RS03100 and UMN179_RS03095

70. Copper-transporting ATPase (rxn05528_c0), EC 3.6.3.-, 3.6.3.4, 3.A.3.-.-
   H2O [cytosol] + ATP [cytosol] + Cu2+ [cytosol] => ADP [cytosol] + Phosphate [cytosol] + Cu2+ [extracellular space] + H+ [cytosol]
   Genes: UMN179_RS06620 and UMN179_RS03100 and UMN179_RS03095

71. Mg2+-importing ATPase (rxn10571_c0), EC 3.6.3.2, 7.2.2.m
   H2O [cytosol] + ATP [cytosol] + Mg [extracellular space] => ADP [cytosol] + Phosphate [cytosol] + H+ [cytosol] + Mg [cytosol]

72. magnesium transport in/out via permease (no H+) (rxn05616_c0), EC 1.A.35.-.-
   Mg [cytosol] <=> Mg [extracellular space]
   Genes: UMN179_RS06015

Genes: UMN179_RS08845, UMN179_RS08950, UMN179_RS08530, UMN179_RS04320, UMN179_RS03305, UMN179_RS03310, UMN179_RS06620, UMN179_RS03100, UMN179_RS03095, UMN179_RS00620, UMN179_RS00630, UMN179_RS00625, UMN179_RS03710, UMN179_RS08820, UMN179_RS10215, UMN179_RS00640, UMN179_RS00645, UMN179_RS09390, UMN179_RS10005, UMN179_RS07970, UMN179_RS00610, UMN179_RS11740, UMN179_RS05865, UMN179_RS10250, UMN179_RS10260, UMN179_RS10265, UMN179_RS10255, UMN179_RS10285, UMN179_RS10290, UMN179_RS11710, UMN179_RS11705, UMN179_RS10845, UMN179_RS00170, UMN179_RS01265, UMN179_RS01250, UMN179_RS01255, UMN179_RS01260, UMN179_RS02840, UMN179_RS00250, UMN179_RS02835, UMN179_RS07725, UMN179_RS07715, UMN179_RS07720, UMN179_RS07730, UMN179_RS08565, UMN179_RS06575, UMN179_RS05215, UMN179_RS08840, UMN179_RS05425, UMN179_RS00195, UMN179_RS09920, UMN179_RS06015, UMN179_RS09160, UMN179_RS00275, UMN179_RS12175, UMN179_RS11150, UMN179_RS01415, UMN179_RS01410, UMN179_RS01425, UMN179_RS01420, UMN179_RS00540, UMN179_RS02005